One subsystem of Path2Models BMID000000140341, a genome-scale metabolic model of Yersinia pestis biovar Microtus str. 91001: 1 reaction and 1 gene.
The model assigns no subsystems; reactions are grouped by the KEGG pathway of their KEGG reaction, so a group may be only a fragment of its pathway. Arrows are two-way because the pipeline did not curate directions.

1. 3,4-Dihydroxy-L-phenylalanine carboxy-lyase, EC 4.1.1.25, 4.1.1.28
   H(+) + L-dopa zwitterion <=> CO(2) + dopamine  (intracellular)
   Genes: YP_0943

Subsystem: Betalain biosynthesis